One subsystem of pair6_20-280REF (csiro/PLUM), a genome-scale metabolic model of Pseudomonas aeruginosa PAO1: 5 reactions.
The model file names no subsystems; reactions are grouped by the subsystem or pathway that their identifiers have in BiGG, VMH, KEGG or MetaCyc, so a group may be only a fragment of its pathway.

1. Stearoyl Coenzyme A 9-Desaturase
   Stearoyl-CoA (n-C18:0CoA) + H+ + NADPH + O2 → 7Z-Octadecenoyl Coenzyme A + 2 H2O + NADP+  (cytosol)

2. Very-Long-Chain (3R)-3-Hydroxyacyl Coenzyme A Dehydratase
   (3S)-Hydroxy-Docasa-Cis,Cis-13,16-Dienoyl Coenzyme A → Trans,Cis,Cis-2,13,16-Docasatrienoyl Coenzyme A + H2O  (cytosol)

3. Very-Long-Chain Enoyl Coenzyme A Reductase
   (2E)-Tricosenoyl Coenzyme A + H+ + NADPH → Tricosanoyl Coenzyme A + NADP+  (cytosol)

4. Very-Long-Chain Enoyl Coenzyme A Reductase
   (2E)-Hexacosenoyl Coenzyme A + H+ + NADPH → Hexacosanoyl CoA n C260CoA C47H82N7O17P3S + NADP+  (cytosol)

5. Long-Chain-Fatty-Acid Coenzyme A Ligase
   11Z,14Z,17Z-Eicosatrienoic Acid + ATP + CoA → 11Z,14Z,17Z-Eicosatrienoyl Coenzyme A + AMP C10H12N5O7P + Diphosphate  (cytosol)

Subsystem: Fatty acid synthesis